Pathway: Degradation of aromatic compounds - Myotis lucifugus (little brown bat)
KEGG pathway mlf01220
Organism: Myotis lucifugus (little brown bat) (Eukaryotes > Animals > Mammals > Chiroptera)
The steps and any description are KEGG's general ones. This genome's genes are matched to them by orthology.
Class: Pathway map

Reactions
- epsilon-Caprolactone => 6-Hydroxyhexanoic acid. epsilon-Caprolactone + H2O <=> 6-Hydroxyhexanoic acid (R03751, EC 3.1.1.17). Catalysed by gluconolactonase: RGN (102440728).
- 6-Hydroxyhexanoic acid => Adipate semialdehyde. 6-Hydroxyhexanoic acid + NADP+ <=> Adipate semialdehyde + NADPH + H+ (R05231, EC 1.1.1.2). Catalysed by alcohol dehydrogenase (NADP+): AKR1A1 (102429934).
- 1-Hydroxymethylnaphthalene => 1-Naphthaldehyde. 1-Hydroxymethylnaphthalene + NAD+ <=> 1-Naphthaldehyde + NADH + H+ (R06917, EC 1.1.1.1). Catalysed by S-(hydroxymethyl)glutathione dehydrogenase / alcohol dehydrogenase: 102430550.
- (2-Naphthyl)methanol => 2-Naphthaldehyde. (2-Naphthyl)methanol + NAD+ <=> 2-Naphthaldehyde + NADH + H+ (R06927, EC 1.1.1.1). Catalysed by S-(hydroxymethyl)glutathione dehydrogenase / alcohol dehydrogenase: 102430550.
